One subsystem of Path2Models BMID000000140888, a genome-scale metabolic model of Cyanothece sp. (strain PCC 7425 / ATCC 29141): 9 reactions and 12 genes.
The model assigns no subsystems; reactions are grouped by the KEGG pathway of their KEGG reaction, so a group may be only a fragment of its pathway. Arrows are two-way because the pipeline did not curate directions.

reaction | equation | compartment | EC | gene rule | PMID
ATP:(R)-glycerate 3-phosphotransferase | H(+) + 3-phospho-D-glycerate + ADP <-> D-glycerate + ATP | intracellular | 2.7.1.31 | Cyan7425_0459 or MetaCyc_GJDE_265_MONOMER | -
UDP-6-sulfo-6-deoxyglucose sulfohydrolase | H2O + UDP-alpha-D-6-sulfoquinovose <-> UDP-D-glucose(2-) + HSO(3)(-) | intracellular | 3.13.1.1 | Cyan7425_3915 | -
UDPglucose:1,2-diacylglycerol 3-D-glucosyltransferase | H(+) + UDP + 3-D-Glucosyl-1,2-diacylglycerol <-> UDP-D-glucose(2-) + 1,2-diacyl-sn-glycerol | intracellular | 2.4.1.157 | Cyan7425_0430 | -
ATP:1,2-diacylglycerol 3-phosphotransferase | H(+) + a 1,2-diacylglycerol-3-phosphate + ADP <-> ATP + 1,2-diacyl-sn-glycerol | intracellular | 2.7.1.107 | Cyan7425_4493 or MetaCyc_GJDE_4339_MONOMER | -
1,2-diacyl-sn-glycerol 3-phosphate phosphohydrolase | 1,2-diacyl-sn-glycerol + phosphate <-> a 1,2-diacylglycerol-3-phosphate + H2O | intracellular | 3.1.3.4, 3.1.3.81 | Cyan7425_4493 | -
acyl-CoA:1-acyl-sn-glycerol-3-phosphate 2-O-acyltransferase | a 1,2-diacylglycerol-3-phosphate + CoA <-> 1-acyl-sn-glycerol 3-phosphate + acyl-CoA | intracellular | 2.3.1.51 | Cyan7425_4391 or MetaCyc_GJDE_4236_MONOMER | -
acyl-CoA:sn-glycerol-3-phosphate 1-O-acyltransferase | CoA + 1-acyl-sn-glycerol 3-phosphate <-> acyl-CoA + sn-glycerol 3-phosphate(2-) | intracellular | 2.3.1.15 | Cyan7425_0247 or Cyan7425_2501 or MetaCyc_GJDE_2327_MONOMER | -
glycerol:NAD+ 2-oxidoreductase | H(+) + NADH(2-) + glycerone <-> NAD(+) + alditol | intracellular | 1.1.1.1, 1.1.1.14, 1.1.1.287, 1.1.1.6, 1.1.99.22 | Cyan7425_3601 | -
glycerol:NADP+ 2-oxidoreductase (glycerone-forming) | H(+) + glycerone + NADPH <-> NADP(+) + alditol | intracellular | 1.1.1.-, 1.1.1.156 | Cyan7425_3601 | -

Genes: Cyan7425_0459, MetaCyc_GJDE_265_MONOMER, Cyan7425_3915, Cyan7425_0430, Cyan7425_4391, MetaCyc_GJDE_4236_MONOMER, Cyan7425_0247, Cyan7425_2501, MetaCyc_GJDE_2327_MONOMER, Cyan7425_3601, Cyan7425_4493, MetaCyc_GJDE_4339_MONOMER

Subsystem: Glycerolipid metabolism